Phosphatidylcholine Biosynthesis PC(18:0/20:4(5Z,8Z,11Z,14Z)) (SMP0086881, PW087900)

Organism: Rattus norvegicus
Category: Metabolite Pathway / Metabolic
Propagated by homology from PW015249

Summary:
Phosphatidylcholines (PC) are a class of phospholipids that incorporate a phosphocholine headgroup into a diacylglycerol backbone. They are the most abundant phospholipid in eukaryotic cell membranes and has both structural and signalling roles. In eukaryotes, there exist two phosphatidylcholine biosynthesis pathways: the Kennedy pathway and the methylation pathway. The Kennedy pathway begins with the direct phosphorylation of free choline into phosphocholine followed by conversion into CDP-choline and subsequently phosphatidylcholine. It is the major synthesis route in animals. The methylation pathway involves the 3 successive methylations of phosphatidylethanolamine to form phosphatidylcholine. The first reaction of the Kennedy pathway involves the cytosol-localized enzyme choline/ethanolamine kinase catalyzing the conversion of choline into phosphocholine. Second, choline-phosphate cytidylyltransferase, localized to the endoplasmic reticulum membrane, catalyzes the conversion of phosphocholine to CDP-choline. Last, choline/ethanolaminephosphotransferase catalyzes phosphatidylcholine biosynthesis from CDP-choline. It requires either magnesium or manganese ions as cofactors. A parallel Kennedy pathway forms phosphatidylethanolamine from ethanolamine - the only difference being a different enzyme, ethanolamine-phosphate cytidylyltransferase, catalyzing the second step. Phosphatidylethanolamine is also synthesized from phosphatidylserine in the mitochondrial membrane by phosphatidylserine decarboxylase. Phosphatidylethanolamine funnels into the methylation pathway in which phosphatidylethanolamine N-methyltransferase (PEMT) then catalyzes three sequential N-methylation steps to convert phosphatidylethanolamine to phosphatidylcholine. PEMT uses S-adenosyl-L-methionine as a methyl donor.

Proteins:
Phosphatidylethanolamine N-methyltransferase (Pemt, Q08388); Phosphatidylserine decarboxylase proenzyme, mitochondrial (Pisd, D3ZAW2); Choline-phosphate cytidylyltransferase A (Pcyt1a, P19836); Ethanolamine-phosphate cytidylyltransferase (Pcyt2, O88637); Choline kinase alpha (Chka, Q01134); Cholinephosphotransferase 1 (Chpt1, Q66H21)

Metabolites:
Adenosine diphosphate; Adenosine triphosphate; CDP-Choline; CDP-Ethanolamine; Carbon dioxide; Choline; Cytidine monophosphate; Cytidine triphosphate; DG(18:0/20:4(5Z,8Z,11Z,14Z)/0:0); Ethanolamine; Hydrogen Ion; O-Phosphoethanolamine; PC(18:0/20:4(5Z,8Z,11Z,14Z)); PE(18:0/20:4(5Z,8Z,11Z,14Z)); PE-NMe(18:0/20:4(5Z,8Z,11Z,14Z)); PE-NMe2(18:0/20:4(5Z,8Z,11Z,14Z)); PS(18:0/20:4(5Z,8Z,11Z,14Z)); Phosphorylcholine; Pyrophosphate; S-Adenosylhomocysteine; S-Adenosylmethionine

Steps:
1. PS(18:0/20:4(5Z,8Z,11Z,14Z)) => Carbon dioxide + PE(18:0/20:4(5Z,8Z,11Z,14Z)); catalyst: Phosphatidylserine decarboxylase proenzyme, mitochondrial (Pisd)
2. Transport: PE(18:0/20:4(5Z,8Z,11Z,14Z)) [Endoplasmic Reticulum Membrane] => PE(18:0/20:4(5Z,8Z,11Z,14Z)) [Mitochondrial membrane]
3. Transport: PE(18:0/20:4(5Z,8Z,11Z,14Z)) [Mitochondrial Inner Membrane] => PE(18:0/20:4(5Z,8Z,11Z,14Z)) [Mitochondrial membrane]
4. PE(18:0/20:4(5Z,8Z,11Z,14Z)) + S-Adenosylmethionine => S-Adenosylhomocysteine + PE-NMe(18:0/20:4(5Z,8Z,11Z,14Z)); catalyst: Phosphatidylethanolamine N-methyltransferase (Pemt)
5. PE-NMe(18:0/20:4(5Z,8Z,11Z,14Z)) + S-Adenosylmethionine => S-Adenosylhomocysteine + PE-NMe2(18:0/20:4(5Z,8Z,11Z,14Z)); catalyst: Phosphatidylethanolamine N-methyltransferase (Pemt); EC 2.1.1.71
6. PE-NMe2(18:0/20:4(5Z,8Z,11Z,14Z)) + S-Adenosylmethionine => S-Adenosylhomocysteine + PC(18:0/20:4(5Z,8Z,11Z,14Z)); catalyst: Phosphatidylethanolamine N-methyltransferase (Pemt); EC 2.1.1.71
7. Transport: PC(18:0/20:4(5Z,8Z,11Z,14Z)) [Endoplasmic Reticulum Membrane] => PC(18:0/20:4(5Z,8Z,11Z,14Z)) [Mitochondrial membrane]
8. Ethanolamine + Adenosine triphosphate => Adenosine diphosphate + Hydrogen Ion + O-Phosphoethanolamine; catalyst: Choline/ethanolamine kinase (Chka); EC 2.7.1.82
9. Cytidine triphosphate + O-Phosphoethanolamine => CDP-Ethanolamine + Pyrophosphate; catalyst: Ethanolamine-phosphate cytidylyltransferase (Pcyt2); EC 2.7.7.14
10. CDP-Ethanolamine + DG(18:0/20:4(5Z,8Z,11Z,14Z)/0:0) => Cytidine monophosphate + PE(18:0/20:4(5Z,8Z,11Z,14Z)); catalyst: Cholinephosphotransferase 1 (Chpt1)
11. Choline + Adenosine triphosphate => Adenosine diphosphate + Phosphorylcholine; catalyst: Choline/ethanolamine kinase (Chka)
12. Cytidine triphosphate + Phosphorylcholine => CDP-Choline + Pyrophosphate; catalyst: Choline-phosphate cytidylyltransferase (Pcyt1a); EC 2.7.7.15
13. DG(18:0/20:4(5Z,8Z,11Z,14Z)/0:0) + CDP-Choline => Cytidine monophosphate + Hydrogen Ion + PC(18:0/20:4(5Z,8Z,11Z,14Z)); catalyst: Cholinephosphotransferase 1 (Chpt1)

References:
PMID 10493918, PMID 15489334, PMID 22673903, PMID 2166941, PMID 8381041